Cardiolipin Biosynthesis CL(12:0(3-OH)/16:0/12:0(3-OH)/16:0) (SMP0672893)

Organism: Escherichia coli O157:H7
Category: Metabolite Pathway / Metabolic

Summary:
Phospholipids are membrane components in E. coli. The major phospholipids of E. coli are phosphatidylethanolamine, phosphatidylglycerol, and cardiolipin. All phospholipids contain sn-glycerol-3-phosphate esterified with fatty acids at the sn-1 and sn-2 positions. The reaction starts from a glycerone phosphate (dihydroxyacetone phosphate) produced in glycolysis. The glycerone phosphate is transformed into an sn-glycerol 3-phosphate (glycerol 3 phosphate) by NADPH-driven glycerol-3-phosphate dehydrogenase. sn-Glycerol 3-phosphate is transformed to a 1-acyl-sn-glycerol 3-phosphate (lysophosphatidic acid). This can be achieved by an sn-glycerol-3-phosphate acyltransferase that interacts either with a long-chain acyl-CoA or with an acyl-[acp]. The 1-acyl-sn-glycerol 3-phosphate is transformed into a 1,2-diacyl-sn-glycerol 3-phosphate (phosphatidic acid) through a 1-acylglycerol-3-phosphate O-acyltransferase. This compound is then converted into a CPD-diacylglycerol through a CTP phosphatidate cytididyltransferase. CPD-diacylglycerol can be transformed either into an L-1-phosphatidylserine or an L-1-phosphatidylglycerol-phosphate through a phosphatidylserine synthase or a phosphatidylglycerophosphate synthase, respectively. The L-1-phosphatidylserine transforms into L-1-phosphatidylethanolamine through a phosphatidylserine decarboxylase. On the other hand, L-1-phosphatidylglycerol-phosphate gets transformed into an L-1-phosphatidyl-glycerol through a phosphatidylglycerophosphatase. These 2 products combine to produce a cardiolipin and an ethanolamine. The L-1 phosphatidyl-glycerol can also interact with cardiolipin synthase resulting in a glycerol and a cardiolipin.

References:
PMID 8041620, PMID 9278503, PMID 16738553, PMID 10074094, PMID 6251087, PMID 6997313, PMID 1557036, PMID 2995358, PMID 2002065, PMID 9205837, PMID 3042771, PMID 7610040, PMID 3003065, PMID 8195097, PMID 9097040, PMID 2846511, PMID 8940025